apigeninidin 5-O-glucoside biosynthesis in an organism or community that the file does not name
Subsystem of soybeangeorge (diCenzo-Lab/011_2023_Soybean_FBA), a genome-scale metabolic model of an organism or community that the file does not name. It holds 3 reactions and 1 gene.
The model file names no subsystems; reactions are grouped by the subsystem or pathway that their identifiers have in BiGG, VMH, KEGG or MetaCyc, so a group may be only a fragment of its pathway.

- H+ + NADPH + (2S)-naringenin => NADP+ + apiforol in the cytosol. naringenin 4-reductase, no gene assigned.
- oxygen + 2-oxoglutarate + apiforol => CO2 + succinate + 2 H2O + apigeninidin in the cytosol. apiforol oxygenase, no gene assigned.
- UDP-α-D-glucose + apigeninidin => H+ + UDP + apigeninidin 5-O-glucoside in the cytosol. apigeninidin 5-O-glucosyltransferase, encoded by GN7V-54480.